A KEGG organism pathway
Organism: Acetobacter pasteurianus IFO 3283-03 (Prokaryotes > Bacteria > Alphaproteobacteria > Acetobacter)
Genes are placed on KEGG's reference pathway by orthology. The organism may not use every step.

## Interactions and regulation (reference wiring, genes placed by orthology)
nifS activates APA03_03780 [TST]/APA03_11940 [TST].
nifS activates sirA.
MoeD binds APA03_06140 [moeB].
MoeD activates MoeE.
nifS activates APA03_06140 [moeB].

## Genes
nifS (APA03_26010): cysteine desulfurase II NifS [K04487; EC 2.8.1.7]
nifS (APA03_26020): cysteine desulfurase I NifS [K04487; EC 2.8.1.7]
APA03_03780: thiosulfate sulfurtransferase [K01011; EC 2.8.1.1, 2.8.1.2]
APA03_11940: thiosulfate sulfurtransferase [K01011; EC 2.8.1.1, 2.8.1.2]
sirA (APA03_14910): two component response regulator [K04085; EC 2.8.1.-]
APA03_25990: tRNA (5-methylaminomethyl-2-thiouridylate)-methyltransferase [K00566; EC 2.8.1.13]
MoeE (APA03_10890): molybdopterin converting factor large subunit MoeE [K03635; EC 2.8.1.12]
APA03_11190: molybdenum cofactor biosynthesis protein
MoeD (APA03_10880): molybdopterin converting factor small subunit MoeD [K03636]
APA03_06140: molybdopterin biosynthesis protein MoeB [K21029; EC 2.7.7.80]
moaC (APA03_12190): molybdopterin biosynthesis protein MoaC [K03637; EC 4.6.1.17]
APA03_18430: molybdenum cofactor biosynthesis protein
thiS (APA03_11010): thiamine biosynthesis protein ThiS [K03154]

Name of this pathway: Sulfur relay system - Acetobacter pasteurianus IFO 3283-03
KEGG pathway apf04122
Class: Genetic Information Processing > Folding, sorting and degradation

Ubiquitin and ubiquitin-like proteins (Ubls) are signalling messengers that control many cellular functions, such as cell proliferation, apoptosis, and DNA repair. It is suggested that Ub-protein modification evolved from prokaryotic sulfurtransfer systems. Molybdenum cofactor (Moco) and thiamin are sulfur-containing cofactors whose biosynthesis includes a key sulfur transfer step that uses unique sulfur carrier proteins, MoaD and ThiS. Ubiquitin, MoaD, and ThiS are all structurally related proteins whose C-termini are activated through adenylation by homologous E1-like enzymes. s2T biosynthesis may share similar chemistry with Moco and thiamin synthesis. In Saccharomyces cerevisiae, Urm1 and Uba4 function as part of a ubl protein conjugation system, though they have sequence homology to bacterial sulfur-transfer enzymes and the ability to function in sulfur transfer.
